One subsystem of Path2Models BMID000000141309, a genome-scale metabolic model of Escherichia coli O157:H7 str. Sakai: 3 reactions and 4 genes.
The model assigns no subsystems; reactions are grouped by the KEGG pathway of their KEGG reaction, so a group may be only a fragment of its pathway. Arrows are two-way because the pipeline did not curate directions.

1. L-Valine:2-oxoglutarate aminotransferase, EC 2.6.1.42, 2.6.1.6
   3-methyl-2-oxobutanoate + L-glutamate <=> L-valine zwitterion + 2-oxoglutarate  (intracellular)
   Genes: ECs4704 or ECs3174 or ECs4455 or MetaCyc_GJFA_4678_MONOMER

2. L-Isoleucine:2-oxoglutarate aminotransferase, EC 2.6.1.42, 2.6.1.67
   2-oxoglutarate + L-isoleucine zwitterion <=> (S)-3-methyl-2-oxovalerate + L-glutamate  (intracellular)
   Genes: ECs4704 or MetaCyc_GJFA_4678_MONOMER

3. L-Leucine:2-oxoglutarate aminotransferase, EC 2.6.1.42, 2.6.1.6, 2.6.1.67
   4-methyl-2-oxopentanoate + L-glutamate <=> L-leucine zwitterion + 2-oxoglutarate  (intracellular)
   Genes: ECs4704 or MetaCyc_GJFA_4678_MONOMER

Subsystem: Glucosinolate biosynthesis